One subsystem of GCA_000742135.1 (dienerlab/2026_strain_course), a genome-scale metabolic model of an organism or community that the file does not name: 5 reactions and 3 genes.

reaction | equation | compartment | EC | gene rule | PMID
Dodecanoyl-[acyl-carrier-protein] hydrolase | H2O + Dodecanoyl-ACP → H+ + ACP + ddca | cytosol | 3.1.2.14 | KN046818_1_4329 or KN046818_1_940 or KN046818_1_948 | -
fatty-acyl-ACP hydrolase | H2O + Decanoyl-ACP → H+ + ACP + Decanoate | cytosol | 3.1.2.14 | KN046818_1_948 | -
fatty-acyl-ACP hydrolase | H2O + Myristoyl-ACP → H+ + ACP + Myristic acid | cytosol | 3.1.2.14 | KN046818_1_948 | -
fatty-acyl-ACP hydrolase | H2O + Octanoyl-ACP → H+ + ACP + octanoate | cytosol | 3.1.2.14 | KN046818_1_948 | -
fatty-acyl-ACP hydrolase | H2O + Octadecanoyl-ACP → H+ + ACP + ocdca | cytosol | 3.1.2.14 | KN046818_1_948 | -

Subsystem: acyl-[acyl-carrier protein] thioesterase pathway